Metabolic pathways - Streptococcus salivarius 57.I (part 2 of 4)
KEGG pathway stf01100
Organism: Streptococcus salivarius 57.I (Prokaryotes > Bacteria > Bacilli > Streptococcus)
Derived from the reference map by orthology, which does not show that the pathway is active here.

[Pentose phosphate pathway, non-oxidative phase, fructose-6P => ribose-5P (module M00007, complete in this genome)]
3) Sedoheptulose 7-phosphate + D-Glyceraldehyde 3-phosphate <=> D-Ribose 5-phosphate + D-Xylulose 5-phosphate (R01641, EC 2.2.1.1). Catalysed by transketolase: tktA.
4) D-Xylulose 5-phosphate <=> D-Ribulose 5-phosphate. D-Ribulose 5-phosphate <=> D-Xylulose 5-phosphate (R01529, EC 5.1.3.1). Catalysed by ribulose-phosphate 3-epimerase: rpe (Ssal_00221).
5) D-Ribulose 5-phosphate <=> D-Ribose 5-phosphate. D-Ribose 5-phosphate <=> D-Ribulose 5-phosphate (R01056, EC 5.3.1.6). Catalysed by ribose 5-phosphate isomerase A: rpiA (Ssal_01026).

[Adenine ribonucleotide biosynthesis, IMP => ADP,ATP (module M00049, complete in this genome)]
1) IMP <=> N6-(1,2-Dicarboxyethyl)-AMP. GTP + IMP + L-Aspartate <=> GDP + Orthophosphate + N6-(1,2-Dicarboxyethyl)-AMP (R01135, EC 6.3.4.4). Catalysed by adenylosuccinate synthase: purA (Ssal_00077).
2) N6-(1,2-Dicarboxyethyl)-AMP <=> AMP. N6-(1,2-Dicarboxyethyl)-AMP <=> Fumarate + AMP (R01083, EC 4.3.2.2). Catalysed by adenylosuccinate lyase: purB.
3) AMP <=> ADP. ATP + AMP <=> 2 ADP (R00127, EC 2.7.4.3). Catalysed by adenylate kinase: adk (Ssal_00105).
4) ADP <=> ATP. ATP + NDP <=> ADP + Nucleoside triphosphate (R00331, EC 2.7.4.6). Catalysed by nucleoside-diphosphate kinase: ndk.

[C1-unit interconversion, prokaryotes (module M00140, complete in this genome)]
1) Tetrahydrofolate <=> 5,10-Methylenetetrahydrofolate. 5,10-Methylenetetrahydrofolate + Glycine + H2O <=> Tetrahydrofolate + L-Serine (R00945, EC 2.1.2.1). Catalysed by glycine hydroxymethyltransferase: glyA (Ssal_00920).
2) 5,10-Methylenetetrahydrofolate <=> 5,10-Methenyltetrahydrofolate. 5,10-Methylenetetrahydrofolate + NADP+ <=> 5,10-Methenyltetrahydrofolate + NADPH (R01220, EC 1.5.1.5). Catalysed by methylenetetrahydrofolate dehydrogenase (NADP+) / methenyltetrahydrofolate cyclohydrolase: folD (Ssal_01546).
3) 5,10-Methenyltetrahydrofolate <=> 10-Formyltetrahydrofolate. 5,10-Methenyltetrahydrofolate + H2O <=> 10-Formyltetrahydrofolate + H+ (R01655, EC 3.5.4.9). Catalysed by methylenetetrahydrofolate dehydrogenase (NADP+) / methenyltetrahydrofolate cyclohydrolase: folD.
4) 10-Formyltetrahydrofolate <=> Tetrahydrofolate. Tetrahydrofolate + Formate + ATP <=> ADP + Orthophosphate + 10-Formyltetrahydrofolate (R00943, EC 6.3.4.3). Catalysed by formate--tetrahydrofolate ligase: fhs (Ssal_00941).

[Coenzyme A biosynthesis, pantothenate => CoA (module M00120, complete in this genome)]
1) Pantothenate <=> D-4'-Phosphopantothenate. ATP + Pantothenate <=> ADP + D-4'-Phosphopantothenate (R03018, EC 2.7.1.33). Catalysed by type I pantothenate kinase: coaA (Ssal_00945).
2) D-4'-Phosphopantothenate <=> (R)-4'-Phosphopantothenoyl-L-cysteine. CTP + D-4'-Phosphopantothenate + L-Cysteine <=> CMP + Diphosphate + (R)-4'-Phosphopantothenoyl-L-cysteine (R04231, EC 6.3.2.5). Catalysed by phosphopantothenate---cysteine ligase (CTP): ppcs (Ssal_00940).
3) (R)-4'-Phosphopantothenoyl-L-cysteine <=> Pantetheine 4'-phosphate. (R)-4'-Phosphopantothenoyl-L-cysteine <=> Pantetheine 4'-phosphate + CO2 (R03269, EC 4.1.1.36). Catalysed by phosphopantothenoylcysteine decarboxylase: coaBC (Ssal_00939).
4) Pantetheine 4'-phosphate <=> Dephospho-CoA. ATP + Pantetheine 4'-phosphate <=> Diphosphate + Dephospho-CoA (R03035, EC 2.7.7.3). Catalysed by pantetheine-phosphate adenylyltransferase: coaD (Ssal_00388).
5) Dephospho-CoA <=> CoA. ATP + Dephospho-CoA <=> ADP + CoA (R00130, EC 2.7.1.24). Catalysed by dephospho-CoA kinase: coaE (Ssal_01535).

[Galactose degradation, Leloir pathway, galactose => alpha-D-glucose-1P (module M00632, complete in this genome)]
1) D-Galactose <=> alpha-D-Galactose (R10619, EC 5.1.3.3). Catalysed by aldose 1-epimerase: galM (Ssal_00775).
2) alpha-D-Galactose <=> alpha-D-Galactose 1-phosphate. ATP + alpha-D-Galactose <=> ADP + alpha-D-Galactose 1-phosphate (R01092, EC 2.7.1.6). Catalysed by galactokinase: galK (Ssal_00772).
3) alpha-D-Galactose 1-phosphate + UDP-glucose <=> UDP-alpha-D-galactose + D-Glucose 1-phosphate. UDP-glucose + alpha-D-Galactose 1-phosphate <=> D-Glucose 1-phosphate + UDP-alpha-D-galactose (R00955, EC 2.7.7.12). Catalysed by UDPglucose--hexose-1-phosphate uridylyltransferase: galT (Ssal_00773).
4) UDP-alpha-D-galactose <=> UDP-glucose. UDP-glucose <=> UDP-alpha-D-galactose (R00291, EC 5.1.3.2). Catalysed by UDP-glucose 4-epimerase: galE (Ssal_00774).

[Leucine biosynthesis, 2-oxoisovalerate => 2-oxoisocaproate (module M00432, complete in this genome)]
1) 3-Methyl-2-oxobutanoic acid + Acetyl-CoA <=> alpha-Isopropylmalate. alpha-Isopropylmalate + CoA <=> Acetyl-CoA + 3-Methyl-2-oxobutanoic acid + H2O (R01213, EC 2.3.3.13). Catalysed by 2-isopropylmalate synthase: leuA (Ssal_01276).
2) alpha-Isopropylmalate => (2R,3S)-3-Isopropylmalate. alpha-Isopropylmalate <=> 2-Isopropylmaleate + H2O (R03968, EC 4.2.1.33). Catalysed by 3-isopropylmalate/(R)-2-methylmalate dehydratase large subunit: leuC (Ssal_01273); 3-isopropylmalate/(R)-2-methylmalate dehydratase small subunit: leuD (Ssal_01272). Then: (2R,3S)-3-Isopropylmalate <=> 2-Isopropylmaleate + H2O (R04001, EC 4.2.1.33). Catalysed by 3-isopropylmalate/(R)-2-methylmalate dehydratase large subunit: leuC; 3-isopropylmalate/(R)-2-methylmalate dehydratase small subunit: leuD.
3) (2R,3S)-3-Isopropylmalate <=> 4-Methyl-2-oxopentanoate. (2R,3S)-3-Isopropylmalate + NAD+ <=> (2S)-2-Isopropyl-3-oxosuccinate + NADH + H+ (R04426, EC 1.1.1.85). Catalysed by 3-isopropylmalate dehydrogenase: leuB (Ssal_01275). Then: 4-Methyl-2-oxopentanoate + CO2 <=> (2S)-2-Isopropyl-3-oxosuccinate (R01652). Non-enzymatic.

[Fatty acid biosynthesis, initiation (module M00082, complete in this genome)]
1) Acetyl-CoA <=> Malonyl-CoA. ATP + Acetyl-CoA + HCO3- <=> ADP + Orthophosphate + Malonyl-CoA (R00742, EC 6.4.1.2). Catalysed by acetyl-CoA carboxylase, biotin carboxylase subunit: accC (Ssal_01798); acetyl-CoA carboxylase carboxyl transferase subunit alpha: accA (Ssal_01796); acetyl-CoA carboxylase carboxyl transferase subunit beta: accD (Ssal_01797); acetyl-CoA carboxylase biotin carboxyl carrier protein: accB (Ssal_01801).
2) Malonyl-CoA <=> Malonyl-[acyl-carrier protein]. Malonyl-CoA + Acyl-carrier protein <=> CoA + Malonyl-[acyl-carrier protein] (R01626, EC 2.3.1.39). Catalysed by [acyl-carrier-protein] S-malonyltransferase: fabD (Ssal_01804).
3) From the substrate of step 1: Acetyl-CoA <=> Acetyl-[acyl-carrier protein]. Reaction R01624. No gene is listed for this step.
4) Acetyl-[acyl-carrier protein] + Malonyl-[acyl-carrier protein] <=> Acetoacetyl-[acp]. Reaction R04355 (fabF), as in step 1 of module M00083.
Alternative to steps 3-4: Acetyl-CoA + Malonyl-[acyl-carrier protein] <=> Acetoacetyl-[acp]. Acetyl-CoA + Malonyl-[acyl-carrier protein] <=> Acetoacetyl-[acp] + CoA + CO2 (R10707, EC 2.3.1.180). Catalysed by 3-oxoacyl-[acyl-carrier-protein] synthase III: fabH (Ssal_01807).

[dTDP-L-Rha biosynthesis, Glc-1P => dTDP-L-Rha (module M00793, complete in this genome)]
1) D-Glucose 1-phosphate <=> dTDP-glucose. dTTP + D-Glucose 1-phosphate <=> Diphosphate + dTDP-glucose (R02328, EC 2.7.7.24). Catalysed by glucose-1-phosphate thymidylyltransferase: rfbA (Ssal_01339).
2) dTDP-glucose <=> dTDP-4-oxo-6-deoxy-D-glucose. dTDP-glucose <=> dTDP-4-oxo-6-deoxy-D-glucose + H2O (R06513, EC 4.2.1.46). Catalysed by dTDP-glucose 4,6-dehydratase: rfbB (Ssal_01337).
3) dTDP-4-oxo-6-deoxy-D-glucose <=> dTDP-4-dehydro-beta-L-rhamnose (R06514, EC 5.1.3.13). Catalysed by dTDP-4-dehydrorhamnose 3,5-epimerase: rfbC (Ssal_01338).
4) dTDP-4-dehydro-beta-L-rhamnose <=> dTDP-L-rhamnose. dTDP-L-rhamnose + NADP+ <=> dTDP-4-dehydro-beta-L-rhamnose + NADPH + H+ (R02777, EC 1.1.1.133). Catalysed by dTDP-4-dehydrorhamnose reductase: rfbD (Ssal_00595).

[Glycogen biosynthesis, glucose-1P => glycogen/starch (module M00854, complete in this genome)]
1) D-Glucose 1-phosphate <=> UDP-glucose. UTP + D-Glucose 1-phosphate <=> Diphosphate + UDP-glucose (R00289, EC 2.7.7.9). Catalysed by UTP--glucose-1-phosphate uridylyltransferase: galU (Ssal_00175).
2) UDP-glucose <=> Amylose. Reaction R00292. No gene is listed for this step.
3) From the substrate of step 1: D-Glucose 1-phosphate <=> ADP-glucose. ATP + D-Glucose 1-phosphate <=> Diphosphate + ADP-glucose (R00948, EC 2.7.7.27). Catalysed by glucose-1-phosphate adenylyltransferase: glgC (Ssal_00655), glgC (Ssal_00656).
4) ADP-glucose <=> Amylose. ADP-glucose + Amylose <=> ADP + Amylose (R02421, EC 2.4.1.21). Catalysed by starch synthase: glgA (Ssal_00657).
5) Amylose <=> Starch (R02110, EC 2.4.1.18). Catalysed by 1,4-alpha-glucan branching enzyme: glgB (Ssal_00654).

[Serine biosynthesis, glycerate-3P => serine (module M00020, complete in this genome)]
1) 3-Phospho-D-glycerate <=> 3-Phosphonooxypyruvate. 3-Phospho-D-glycerate + NAD+ <=> 3-Phosphonooxypyruvate + NADH + H+ (R01513, EC 1.1.1.95). Catalysed by D-3-phosphoglycerate dehydrogenase / 2-oxoglutarate reductase: serA (Ssal_00539).
2) 3-Phosphonooxypyruvate <=> O-Phospho-L-serine. O-Phospho-L-serine + 2-Oxoglutarate <=> 3-Phosphonooxypyruvate + L-Glutamate (R04173, EC 2.6.1.52). Catalysed by phosphoserine aminotransferase: serC (Ssal_00537).
3) O-Phospho-L-serine <=> L-Serine. O-Phospho-L-serine + H2O <=> L-Serine + Orthophosphate (R00582, EC 3.1.3.3). Catalysed by phosphoserine phosphatase: serB (Ssal_00560).

[C10-C20 isoprenoid biosynthesis, bacteria (module M00364, complete in this genome)]
1) Dimethylallyl diphosphate + Isopentenyl diphosphate <=> Geranyl diphosphate. Dimethylallyl diphosphate + Isopentenyl diphosphate <=> Diphosphate + Geranyl diphosphate (R01658, EC 2.5.1.1). Catalysed by geranylgeranyl diphosphate synthase, type II: ggpS (Ssal_01290).
2) Geranyl diphosphate + Isopentenyl diphosphate <=> trans,trans-Farnesyl diphosphate. Geranyl diphosphate + Isopentenyl diphosphate <=> Diphosphate + trans,trans-Farnesyl diphosphate (R02003, EC 2.5.1.10). Catalysed by geranylgeranyl diphosphate synthase, type II: ggpS.
3) trans,trans-Farnesyl diphosphate + Isopentenyl diphosphate <=> Geranylgeranyl diphosphate. trans,trans-Farnesyl diphosphate + Isopentenyl diphosphate <=> Diphosphate + Geranylgeranyl diphosphate (R02061, EC 2.5.1.29). Catalysed by geranylgeranyl diphosphate synthase, type II: ggpS.

[Proline biosynthesis, glutamate => proline (module M00015, complete in this genome)]
1) L-Glutamate <=> L-Glutamyl 5-phosphate. ATP + L-Glutamate <=> ADP + L-Glutamyl 5-phosphate (R00239, EC 2.7.2.11). Catalysed by glutamate 5-kinase: proB (Ssal_00330).
2) L-Glutamyl 5-phosphate <=> L-Glutamate 5-semialdehyde. L-Glutamate 5-semialdehyde + Orthophosphate + NADP+ <=> L-Glutamyl 5-phosphate + NADPH + H+ (R03313, EC 1.2.1.41). Catalysed by glutamate-5-semialdehyde dehydrogenase: proA (Ssal_00331).
3) L-Glutamate 5-semialdehyde <=> (S)-1-Pyrroline-5-carboxylate. L-Glutamate 5-semialdehyde <=> (S)-1-Pyrroline-5-carboxylate + H2O (R03314). Non-enzymatic.
4) (S)-1-Pyrroline-5-carboxylate <=> L-Proline. L-Proline + NADP+ <=> (S)-1-Pyrroline-5-carboxylate + NADPH + H+ (R01251, EC 1.5.1.2). Catalysed by pyrroline-5-carboxylate reductase: proC (Ssal_00155).

[Arginine biosynthesis, ornithine => arginine (module M00844, complete in this genome)]
1) Carbamoyl phosphate + L-Ornithine <=> L-Citrulline. Carbamoyl phosphate + L-Ornithine <=> Orthophosphate + L-Citrulline (R01398, EC 2.1.3.3). Catalysed by ornithine carbamoyltransferase: otc (Ssal_01556).
2) L-Citrulline + L-Aspartate <=> N-(L-Arginino)succinate. ATP + L-Citrulline + L-Aspartate <=> AMP + Diphosphate + N-(L-Arginino)succinate (R01954, EC 6.3.4.5). Catalysed by argininosuccinate synthase: argG (Ssal_00198).
3) N-(L-Arginino)succinate <=> L-Arginine + Fumarate. N-(L-Arginino)succinate <=> Fumarate + L-Arginine (R01086, EC 4.3.2.1). Catalysed by argininosuccinate lyase: argH (Ssal_00199).

[Cysteine biosynthesis, serine => cysteine (module M00021, complete in this genome)]
1) L-Serine <=> O-Acetyl-L-serine. L-Serine + Acetyl-CoA <=> O-Acetyl-L-serine + CoA (R00586, EC 2.3.1.30). Catalysed by serine O-acetyltransferase: cysE (Ssal_02089).
2) O-Acetyl-L-serine + Hydrogen sulfide <=> L-Cysteine. O-Acetyl-L-serine + Hydrogen sulfide <=> L-Cysteine + Acetate (R00897, EC 2.5.1.47). Catalysed by cysteine synthase: cysK (Ssal_01825).

[Phosphate acetyltransferase-acetate kinase pathway, acetyl-CoA => acetate (module M00579, complete in this genome)]
1) Acetyl-CoA <=> Acetyl phosphate. Acetyl-CoA + Orthophosphate <=> CoA + Acetyl phosphate (R00230, EC 2.3.1.8). Catalysed by phosphate acetyltransferase: pta (Ssal_00621).
2) Acetyl phosphate <=> Acetate. ATP + Acetate <=> ADP + Acetyl phosphate (R00315, EC 2.7.2.1). Catalysed by acetate kinase: ackA (Ssal_00150).

[Glycogen degradation, glycogen => glucose-6P (module M00855, complete in this genome)]
1) Starch <=> D-Glucose 1-phosphate. Starch + Orthophosphate <=> Amylose + D-Glucose 1-phosphate (R02111, EC 2.4.1.1). Catalysed by glycogen phosphorylase: glgP (Ssal_00658), glgP (Ssal_01114); 4-alpha-glucanotransferase: malQ (Ssal_01115); pullulanase: Ssal_00653.
2) D-Glucose 1-phosphate <=> D-Glucose 6-phosphate (R08639, EC 5.4.2.2). Catalysed by phosphoglucomutase: manB (Ssal_00935).

[Tetrahydrofolate biosynthesis, GTP => THF (module M00126, partly present)]
1) GTP <=> Formamidopyrimidine nucleoside triphosphate. Reaction R00428 (folE), as in step 1 of module M00988.
2) Formamidopyrimidine nucleoside triphosphate <=> 2,5-Diaminopyrimidine nucleoside triphosphate. Reaction R05046 (folE), as in step 2 of module M00988.
3) 2,5-Diaminopyrimidine nucleoside triphosphate <=> 2,5-Diamino-6-(5'-triphosphoryl-3',4'-trihydroxy-2'-oxopentyl)-amino-4-oxopyrimidine. Reaction R05048 (folE), as in step 3 of module M00988.
4) 2,5-Diamino-6-(5'-triphosphoryl-3',4'-trihydroxy-2'-oxopentyl)-amino-4-oxopyrimidine <=> 7,8-Dihydroneopterin 3'-triphosphate. Reaction R04639 (folE), as in step 4 of module M00988.
5) 7,8-Dihydroneopterin 3'-triphosphate <=> Dihydroneopterin phosphate. Reaction R04638. No gene is listed for this step.
6) Dihydroneopterin phosphate <=> 7,8-Dihydroneopterin. Reaction R04621. No gene is listed for this step.
7) 7,8-Dihydroneopterin <=> 6-(Hydroxymethyl)-7,8-dihydropterin. 7,8-Dihydroneopterin <=> Glycolaldehyde + 6-(Hydroxymethyl)-7,8-dihydropterin (R03504, EC 4.1.2.25). Catalysed by 7,8-dihydroneopterin aldolase/epimerase/oxygenase: folB (Ssal_00524).
8) 6-(Hydroxymethyl)-7,8-dihydropterin <=> 6-Hydroxymethyl-7,8-dihydropterin diphosphate. ATP + 6-(Hydroxymethyl)-7,8-dihydropterin <=> AMP + 6-Hydroxymethyl-7,8-dihydropterin diphosphate (R03503, EC 2.7.6.3). Catalysed by 2-amino-4-hydroxy-6-hydroxymethyldihydropteridine diphosphokinase: folK (Ssal_00525).
9) From the product of step 7: 6-(Hydroxymethyl)-7,8-dihydropterin <=> Dihydropteroate. 6-(Hydroxymethyl)-7,8-dihydropterin + 4-Aminobenzoate <=> Dihydropteroate + H2O (R03066, EC 2.5.1.15). Catalysed by dihydropteroate synthase: folP (Ssal_00522).
10) From the product of step 8: 6-Hydroxymethyl-7,8-dihydropterin diphosphate <=> Dihydropteroate. 6-Hydroxymethyl-7,8-dihydropterin diphosphate + 4-Aminobenzoate <=> Diphosphate + Dihydropteroate (R03067, EC 2.5.1.15). Catalysed by dihydropteroate synthase: folP.
11) Dihydropteroate <=> Dihydrofolate. ATP + Dihydropteroate + L-Glutamate <=> ADP + Orthophosphate + Dihydrofolate (R02237, EC 6.3.2.12, 6.3.2.17). Catalysed by dihydrofolate synthase / folylpolyglutamate synthase: folC (Ssal_00519), folC (Ssal_01788).
12) Dihydrofolate <=> Tetrahydrofolate. Tetrahydrofolate + NAD+ <=> Dihydrofolate + NADH + H+ (R00936, EC 1.5.1.3). Catalysed by dihydrofolate reductase: folA (Ssal_01581). Alternatively: Tetrahydrofolate + NADP+ <=> Dihydrofolate + NADPH + H+ (R00939, EC 1.5.1.3). Catalysed by dihydrofolate reductase: folA.

[Lysine biosynthesis, succinyl-DAP pathway, aspartate => lysine (module M00016, partly present)]
1) L-Aspartate <=> 4-Phospho-L-aspartate. Reaction R00480 (lysC), as in step 1 of module M00017.
2) 4-Phospho-L-aspartate <=> L-Aspartate 4-semialdehyde. Reaction R02291 (asd), as in step 2 of module M00017.
3) L-Aspartate 4-semialdehyde <=> (2S,4S)-4-Hydroxy-2,3,4,5-tetrahydrodipicolinate. L-Aspartate 4-semialdehyde + Pyruvate <=> (2S,4S)-4-Hydroxy-2,3,4,5-tetrahydrodipicolinate + H2O (R10147, EC 4.3.3.7). Catalysed by 4-hydroxy-tetrahydrodipicolinate synthase: dapA (Ssal_00884).
4) (2S,4S)-4-Hydroxy-2,3,4,5-tetrahydrodipicolinate <=> 2,3,4,5-Tetrahydrodipicolinate. 2,3,4,5-Tetrahydrodipicolinate + NAD+ + H2O <=> (2S,4S)-4-Hydroxy-2,3,4,5-tetrahydrodipicolinate + NADH + H+ (R04198, EC 1.17.1.8). Catalysed by 4-hydroxy-tetrahydrodipicolinate reductase: dapB (Ssal_01774). Alternatively: 2,3,4,5-Tetrahydrodipicolinate + NADP+ + H2O <=> (2S,4S)-4-Hydroxy-2,3,4,5-tetrahydrodipicolinate + NADPH + H+ (R04199, EC 1.17.1.8). Catalysed by 4-hydroxy-tetrahydrodipicolinate reductase: dapB.
5) 2,3,4,5-Tetrahydrodipicolinate <=> N-Succinyl-2-L-amino-6-oxoheptanedioate. Succinyl-CoA + 2,3,4,5-Tetrahydrodipicolinate + H2O <=> CoA + N-Succinyl-2-L-amino-6-oxoheptanedioate (R04365, EC 2.3.1.117). Catalysed by 2,3,4,5-tetrahydropyridine-2,6-dicarboxylate N-succinyltransferase: dapD (Ssal_00170).
6) N-Succinyl-2-L-amino-6-oxoheptanedioate <=> N-Succinyl-LL-2,6-diaminoheptanedioate. N-Succinyl-LL-2,6-diaminoheptanedioate + 2-Oxoglutarate <=> N-Succinyl-2-L-amino-6-oxoheptanedioate + L-Glutamate (R04475, EC 2.6.1.17). Catalysed by acetylornithine/N-succinyldiaminopimelate aminotransferase: argD.
7) N-Succinyl-LL-2,6-diaminoheptanedioate <=> LL-2,6-Diaminoheptanedioate. N-Succinyl-LL-2,6-diaminoheptanedioate + H2O <=> Succinate + LL-2,6-Diaminoheptanedioate (R02734, EC 3.5.1.18). Catalysed by succinyl-diaminopimelate desuccinylase: dapE (Ssal_01888).
8) LL-2,6-Diaminoheptanedioate <=> meso-2,6-Diaminoheptanedioate. Reaction R02735. No gene is listed for this step.
9) meso-2,6-Diaminoheptanedioate <=> L-Lysine. meso-2,6-Diaminoheptanedioate <=> L-Lysine + CO2 (R00451, EC 4.1.1.20). Catalysed by diaminopimelate decarboxylase: lysA (Ssal_01925).

[Lysine biosynthesis, acetyl-DAP pathway, aspartate => lysine (module M00525, partly present)]
1) L-Aspartate <=> 4-Phospho-L-aspartate. Reaction R00480 (lysC), as in step 1 of module M00017.
2) 4-Phospho-L-aspartate <=> L-Aspartate 4-semialdehyde. Reaction R02291 (asd), as in step 2 of module M00017.
3) L-Aspartate 4-semialdehyde <=> (2S,4S)-4-Hydroxy-2,3,4,5-tetrahydrodipicolinate. Reaction R10147 (dapA), as in step 3 of module M00016.
4) (2S,4S)-4-Hydroxy-2,3,4,5-tetrahydrodipicolinate <=> 2,3,4,5-Tetrahydrodipicolinate. Reaction R04198 (dapB), as in step 4 of module M00016. Alternatively: Reaction R04199 (dapB), as in step 4 of module M00016.
5) 2,3,4,5-Tetrahydrodipicolinate <=> N-Acetyl-L-2-amino-6-oxopimelate. Reaction R04364. No gene is listed for this step.
6) N-Acetyl-L-2-amino-6-oxopimelate <=> N6-Acetyl-LL-2,6-diaminoheptanedioate. N6-Acetyl-LL-2,6-diaminoheptanedioate + 2-Oxoglutarate <=> N-Acetyl-L-2-amino-6-oxopimelate + L-Glutamate (R04467, EC 2.6.1.-). Catalysed by aminotransferase: patA (Ssal_02145).
7) N6-Acetyl-LL-2,6-diaminoheptanedioate <=> LL-2,6-Diaminoheptanedioate. N6-Acetyl-LL-2,6-diaminoheptanedioate + H2O <=> Acetate + LL-2,6-Diaminoheptanedioate (R02733, EC 3.5.1.47). Catalysed by N-acetyldiaminopimelate deacetylase: Ssal_00172.
8) LL-2,6-Diaminoheptanedioate <=> meso-2,6-Diaminoheptanedioate. Reaction R02735. No gene is listed for this step.
9) meso-2,6-Diaminoheptanedioate <=> L-Lysine. Reaction R00451 (lysA), as in step 9 of module M00016.

[De novo pyrimidine biosynthesis, glutamine (+ PRPP) => UMP (module M00051, partly present)]
1) L-Glutamine <=> Carbamoyl phosphate. 2 ATP + L-Glutamine + HCO3- + H2O <=> 2 ADP + Orthophosphate + L-Glutamate + Carbamoyl phosphate (R00575, EC 6.3.5.5). Catalysed by carbamoyl-phosphate synthase large subunit: carB (Ssal_01639); carbamoyl-phosphate synthase small subunit: carA (Ssal_01640).
2) Carbamoyl phosphate <=> N-Carbamoyl-L-aspartate. Carbamoyl phosphate + L-Aspartate <=> Orthophosphate + N-Carbamoyl-L-aspartate (R01397, EC 2.1.3.2). Catalysed by aspartate carbamoyltransferase catalytic subunit: pyrB (Ssal_01641).
3) N-Carbamoyl-L-aspartate <=> (S)-Dihydroorotate. (S)-Dihydroorotate + H2O <=> N-Carbamoyl-L-aspartate (R01993, EC 3.5.2.3). Catalysed by dihydroorotase: pyrC (Ssal_01152).
4) (S)-Dihydroorotate <=> Orotate. (S)-Dihydroorotate + Fumarate <=> Orotate + Succinate (R01867, EC 1.3.98.1). Catalysed by dihydroorotate dehydrogenase (fumarate): pyrD (Ssal_01281). Alternatively: (S)-Dihydroorotate + NAD+ <=> Orotate + H+ + NADH (R01869, EC 1.3.1.14). Catalysed by dihydroorotate dehydrogenase electron transfer subunit: pyrDII (Ssal_01078); dihydroorotate dehydrogenase (NAD+) catalytic subunit: pyrD (Ssal_01079).
5) Orotate + 5-Phospho-alpha-D-ribose 1-diphosphate <=> Orotidine 5'-phosphate. Orotidine 5'-phosphate + Diphosphate <=> Orotate + 5-Phospho-alpha-D-ribose 1-diphosphate (R01870, EC 2.4.2.10). Catalysed by orotate phosphoribosyltransferase: pyrE (Ssal_01081).
6) Orotidine 5'-phosphate <=> UMP. Orotidine 5'-phosphate <=> UMP + CO2 (R00965, EC 4.1.1.23). Catalysed by orotidine-5'-phosphate decarboxylase: pyrF (Ssal_01080).

[Shikimate pathway, phosphoenolpyruvate + erythrose-4P => chorismate (module M00022, partly present)]
1) Phosphoenolpyruvate + D-Erythrose 4-phosphate <=> 2-Dehydro-3-deoxy-D-arabino-heptonate 7-phosphate. Phosphoenolpyruvate + D-Erythrose 4-phosphate + H2O <=> 2-Dehydro-3-deoxy-D-arabino-heptonate 7-phosphate + Orthophosphate (R01826, EC 2.5.1.54). Catalysed by 3-deoxy-7-phosphoheptulonate synthase: aroF (Ssal_00294), aroF (Ssal_00295).
2) 2-Dehydro-3-deoxy-D-arabino-heptonate 7-phosphate <=> 3-Dehydroquinate. 2-Dehydro-3-deoxy-D-arabino-heptonate 7-phosphate <=> 3-Dehydroquinate + Orthophosphate (R03083, EC 4.2.3.4). Catalysed by 3-dehydroquinate synthase: aroB (Ssal_01515).
3) 3-Dehydroquinate <=> 3-Dehydroshikimate. 3-Dehydroquinate <=> 3-Dehydroshikimate + H2O (R03084, EC 4.2.1.10). Catalysed by 3-dehydroquinate dehydratase I: aroD (Ssal_01517).
4) 3-Dehydroshikimate <=> Shikimate. Reaction R02413. No gene is listed for this step.
5) Shikimate <=> Shikimate 3-phosphate. ATP + Shikimate <=> ADP + Shikimate 3-phosphate (R02412, EC 2.7.1.71). Catalysed by shikimate kinase: aroK (Ssal_01509).
6) Shikimate 3-phosphate <=> 5-O-(1-Carboxyvinyl)-3-phosphoshikimate. Phosphoenolpyruvate + Shikimate 3-phosphate <=> Orthophosphate + 5-O-(1-Carboxyvinyl)-3-phosphoshikimate (R03460, EC 2.5.1.19). Catalysed by 3-phosphoshikimate 1-carboxyvinyltransferase: aroA (Ssal_01510).
7) 5-O-(1-Carboxyvinyl)-3-phosphoshikimate <=> Chorismate. 5-O-(1-Carboxyvinyl)-3-phosphoshikimate <=> Chorismate + Orthophosphate (R01714, EC 4.2.3.5). Catalysed by chorismate synthase: aroC (Ssal_01514).

[Pimeloyl-ACP biosynthesis, BioC-BioH pathway, malonyl-ACP => pimeloyl-ACP (module M00572, partly present)]
1) Malonyl-[acyl-carrier protein] <=> Malonyl-[acp] methyl ester. Reaction R09543. No gene is listed for this step.
2) Malonyl-[acp] methyl ester <=> 3-Ketoglutaryl-[acp] methyl ester. Malonyl-[acp] methyl ester + Malonyl-[acyl-carrier protein] <=> 3-Ketoglutaryl-[acp] methyl ester + CO2 + Acyl-carrier protein (R10115, EC 2.3.1.179). Catalysed by 3-oxoacyl-[acyl-carrier-protein] synthase II: fabF.
3) 3-Ketoglutaryl-[acp] methyl ester <=> 3-Hydroxyglutaryl-[acp] methyl ester. 3-Ketoglutaryl-[acp] methyl ester + NADPH + H+ <=> 3-Hydroxyglutaryl-[acp] methyl ester + NADP+ (R10116, EC 1.1.1.100). Catalysed by 3-oxoacyl-[acyl-carrier protein] reductase: fabG.
4) 3-Hydroxyglutaryl-[acp] methyl ester <=> Enoylglutaryl-[acp] methyl ester. 3-Hydroxyglutaryl-[acp] methyl ester <=> Enoylglutaryl-[acp] methyl ester + H2O (R10117, EC 4.2.1.59). Catalysed by 3-hydroxyacyl-[acyl-carrier-protein] dehydratase: fabZ.
5) Enoylglutaryl-[acp] methyl ester <=> Glutaryl-[acp] methyl ester. Reaction R10118. No gene is listed for this step.
6) Glutaryl-[acp] methyl ester <=> 3-Ketopimeloyl-[acp] methyl ester. Glutaryl-[acp] methyl ester + Malonyl-[acyl-carrier protein] <=> 3-Ketopimeloyl-[acp] methyl ester + CO2 + Acyl-carrier protein (R10119, EC 2.3.1.179). Catalysed by 3-oxoacyl-[acyl-carrier-protein] synthase II: fabF.
7) 3-Ketopimeloyl-[acp] methyl ester <=> 3-Hydroxypimeloyl-[acp] methyl ester. 3-Ketopimeloyl-[acp] methyl ester + NADPH + H+ <=> 3-Hydroxypimeloyl-[acp] methyl ester + NADP+ (R10120, EC 1.1.1.100). Catalysed by 3-oxoacyl-[acyl-carrier protein] reductase: fabG.
8) 3-Hydroxypimeloyl-[acp] methyl ester <=> Enoylpimeloyl-[acp] methyl ester. 3-Hydroxypimeloyl-[acp] methyl ester <=> Enoylpimeloyl-[acp] methyl ester + H2O (R10121, EC 4.2.1.59). Catalysed by 3-hydroxyacyl-[acyl-carrier-protein] dehydratase: fabZ.
9) Enoylpimeloyl-[acp] methyl ester <=> Pimeloyl-[acyl-carrier protein] methyl ester. Reaction R10122. No gene is listed for this step.
10) Pimeloyl-[acyl-carrier protein] methyl ester <=> Pimeloyl-[acyl-carrier protein]. Reaction R09725. No gene is listed for this step.

[C5 isoprenoid biosynthesis, mevalonate pathway (module M00095, partly present)]
1) Acetyl-CoA <=> Acetoacetyl-CoA. Reaction R00238. No gene is listed for this step.
2) Acetoacetyl-CoA + Acetyl-CoA <=> (S)-3-Hydroxy-3-methylglutaryl-CoA. (S)-3-Hydroxy-3-methylglutaryl-CoA + CoA <=> Acetyl-CoA + H2O + Acetoacetyl-CoA (R01978, EC 2.3.3.10). Catalysed by hydroxymethylglutaryl-CoA synthase: Ssal_01584.
3) (S)-3-Hydroxy-3-methylglutaryl-CoA <=> (R)-Mevalonate. Reaction R02082. No gene is listed for this step.
4) (R)-Mevalonate <=> (R)-5-Phosphomevalonate. ATP + (R)-Mevalonate <=> ADP + (R)-5-Phosphomevalonate (R02245, EC 2.7.1.36). Catalysed by mevalonate kinase: mvk (Ssal_01608).
5) (R)-5-Phosphomevalonate <=> (R)-5-Diphosphomevalonate. ATP + (R)-5-Phosphomevalonate <=> ADP + (R)-5-Diphosphomevalonate (R03245, EC 2.7.4.2). Catalysed by phosphomevalonate kinase: mvaK2 (Ssal_01606).
6) (R)-5-Diphosphomevalonate <=> Isopentenyl diphosphate. ATP + (R)-5-Diphosphomevalonate <=> ADP + Orthophosphate + Isopentenyl diphosphate + CO2 (R01121, EC 4.1.1.33). Catalysed by diphosphomevalonate decarboxylase: mvaD (Ssal_01607).
7) Isopentenyl diphosphate <=> Dimethylallyl diphosphate (R01123, EC 5.3.3.2). Catalysed by isopentenyl-diphosphate Delta-isomerase: idi (Ssal_01605).

[Adenine ribonucleotide degradation, AMP => Urate (module M00958, partly present)]
1) AMP <=> IMP. Reaction R00181. No gene is listed for this step.
2) IMP <=> Inosine. IMP + H2O <=> Inosine + Orthophosphate (R01126, EC 3.1.3.5). Catalysed by 2',3'-cyclic-nucleotide 2'-phosphodiesterase / 3'-nucleotidase / 5'-nucleotidase: Ssal_01083.
3) From the substrate of step 1: AMP <=> Adenosine. AMP + H2O <=> Adenosine + Orthophosphate (R00183, EC 3.1.3.5). Catalysed by 2',3'-cyclic-nucleotide 2'-phosphodiesterase / 3'-nucleotidase / 5'-nucleotidase: Ssal_01083.
4) Adenosine <=> Inosine. Adenosine + H2O <=> Inosine + Ammonia (R01560, EC 3.5.4.4). Catalysed by adenosine deaminase: ada (Ssal_00915).
5) Inosine <=> Hypoxanthine. Inosine + Orthophosphate <=> Hypoxanthine + alpha-D-Ribose 1-phosphate (R01863, EC 2.4.2.1). Catalysed by purine-nucleoside phosphorylase: punA (Ssal_01029); purine-nucleoside phosphorylase: deoD (Ssal_01032).
6) Hypoxanthine <=> Xanthine. Reaction R01768 or R01769. No gene is listed for this step.
7) Xanthine <=> Urate. Reaction R02103 or R02107. No gene is listed for this step.

[Phenylalanine biosynthesis, chorismate => phenylpyruvate => phenylalanine (module M00024, partly present)]
1) Chorismate <=> Prephenate (R01715, EC 5.4.99.5). Catalysed by chorismate mutase: aroH (Ssal_01254).
2) Prephenate <=> Phenylpyruvate. Prephenate <=> Phenylpyruvate + H2O + CO2 (R01373, EC 4.2.1.51). Catalysed by prephenate dehydratase: pheA2 (Ssal_01508).
3) Phenylpyruvate <=> L-Phenylalanine. L-Phenylalanine + 2-Oxoglutarate <=> Phenylpyruvate + L-Glutamate (R00694, EC 2.6.1.9). Catalysed by histidinol-phosphate aminotransferase: hisC.

[Tyrosine biosynthesis, chorismate => HPP => tyrosine (module M00025, partly present)]
1) Chorismate <=> Prephenate. Reaction R01715 (aroH), as in step 1 of module M00024.
2) Prephenate <=> 3-(4-Hydroxyphenyl)pyruvate. Prephenate + NAD+ <=> 3-(4-Hydroxyphenyl)pyruvate + CO2 + NADH + H+ (R01728, EC 1.3.1.12). Catalysed by prephenate dehydrogenase: tyrA2 (Ssal_01513).
3) 3-(4-Hydroxyphenyl)pyruvate <=> L-Tyrosine. L-Tyrosine + 2-Oxoglutarate <=> 3-(4-Hydroxyphenyl)pyruvate + L-Glutamate (R00734, EC 2.6.1.9). Catalysed by histidinol-phosphate aminotransferase: hisC.

[Isoleucine biosynthesis, pyruvate => 2-oxobutanoate (module M00535, partly present)]
1) Pyruvate <=> (R)-2-Methylmalate. Reaction R07399. No gene is listed for this step.
2) (R)-2-Methylmalate <=> 2-Methylmaleate. (R)-2-Methylmalate <=> 2-Methylmaleate + H2O (R03896, EC 4.2.1.35). Catalysed by 3-isopropylmalate/(R)-2-methylmalate dehydratase large subunit: leuC; 3-isopropylmalate/(R)-2-methylmalate dehydratase small subunit: leuD.
3) 2-Methylmaleate <=> D-erythro-3-Methylmalate. 2-Methylmaleate + H2O <=> D-erythro-3-Methylmalate (R03898, EC 4.2.1.35). Catalysed by 3-isopropylmalate/(R)-2-methylmalate dehydratase large subunit: leuC; 3-isopropylmalate/(R)-2-methylmalate dehydratase small subunit: leuD.
4) D-erythro-3-Methylmalate <=> 2-Oxobutanoate. 2-Oxobutanoate + CO2 + NADH + H+ <=> D-erythro-3-Methylmalate + NAD+ (R00994, EC 1.1.1.85). Catalysed by 3-isopropylmalate dehydrogenase: leuB.

[Cysteine biosynthesis, methionine => cysteine (module M00609, partly present)]
1) L-Methionine <=> S-Adenosyl-L-methionine. Orthophosphate + Diphosphate + S-Adenosyl-L-methionine <=> ATP + L-Methionine + H2O (R00177, EC 2.5.1.6). Catalysed by S-adenosylmethionine synthetase: metK (Ssal_01239).
2) S-Adenosyl-L-methionine <=> S-Adenosyl-L-homocysteine. Reaction R10404. No gene is listed for this step.
3) S-Adenosyl-L-homocysteine <=> S-Ribosyl-L-homocysteine. S-Adenosyl-L-homocysteine + H2O <=> S-Ribosyl-L-homocysteine + Adenine (R00194, EC 3.2.2.9). Catalysed by adenosylhomocysteine nucleosidase: mtnN (Ssal_01597).
4) S-Ribosyl-L-homocysteine <=> L-Homocysteine. S-Ribosyl-L-homocysteine <=> (S)-4,5-Dihydroxypentane-2,3-dione + L-Homocysteine (R01291, EC 4.4.1.21). Catalysed by S-ribosylhomocysteine lyase: luxS (Ssal_01795).
5) L-Homocysteine <=> L-Cystathionine. Reaction R10305. No gene is listed for this step.
6) L-Cystathionine <=> L-Cysteine. Reaction R01001. No gene is listed for this step.

[Guanine ribonucleotide degradation, GMP => Urate (module M00959, partly present)]
1) GMP <=> Guanosine. GMP + H2O <=> Guanosine + Orthophosphate (R01227, EC 3.1.3.5). Catalysed by 2',3'-cyclic-nucleotide 2'-phosphodiesterase / 3'-nucleotidase / 5'-nucleotidase: Ssal_01083.
2) Guanosine <=> Guanine. Guanosine + Orthophosphate <=> Guanine + alpha-D-Ribose 1-phosphate (R02147, EC 2.4.2.1). Catalysed by purine-nucleoside phosphorylase: punA; purine-nucleoside phosphorylase: deoD.
3) Guanine <=> Xanthine. Reaction R01676. No gene is listed for this step.
4) Xanthine <=> Urate. Reaction R02103 or R02107. No gene is listed for this step.

[Further reactions]
3-Oxopropanoate <=> 3-Hydroxypropanoate. 3-Hydroxypropanoate + NADP+ <=> 3-Oxopropanoate + NADPH + H+ (R09289, EC 1.1.1.-). Catalysed by 3-hydroxy acid dehydrogenase / malonic semialdehyde reductase: Ssal_01416.
Catechol <=> 2-Hydroxymuconate semialdehyde. Catechol + Oxygen <=> 2-Hydroxymuconate semialdehyde (R00816, EC 1.13.11.2). Catalysed by catechol 2,3-dioxygenase: Ssal_00794.
2-Hydroxymuconate <=> gamma-Oxalocrotonate (R03966, EC 5.3.2.6). Catalysed by 4-oxalocrotonate tautomerase: Ssal_01187.
Acetaldehyde <=> Acetyl-CoA. Acetaldehyde + CoA + NAD+ <=> Acetyl-CoA + NADH + H+ (R00228, EC 1.2.1.10). Catalysed by acetaldehyde dehydrogenase / alcohol dehydrogenase: adhE (Ssal_00122).
4-Methylcatechol <=> 2-Hydroxy-5-methyl-cis,cis-muconic semialdehyde. 4-Methylcatechol + Oxygen <=> 2-Hydroxy-5-methyl-cis,cis-muconic semialdehyde (R05295, EC 1.13.11.2). Catalysed by catechol 2,3-dioxygenase: Ssal_00794.
2-Hydroxy-5-methyl-cis,cis-muconate <=> 2-Oxo-5-methyl-cis-muconate (R05389, EC 5.3.2.6). Catalysed by 4-oxalocrotonate tautomerase: Ssal_01187.
Phosphoenolpyruvate <=> Oxaloacetate. Orthophosphate + Oxaloacetate <=> H2O + Phosphoenolpyruvate + CO2 (R00345, EC 4.1.1.31). Catalysed by phosphoenolpyruvate carboxylase: ppc (Ssal_01391).
2-Oxoglutarate <=> L-Glutamate. L-Glutamate + NADP+ + H2O <=> 2-Oxoglutarate + Ammonia + NADPH + H+ (R00248, EC 1.4.1.4). Catalysed by glutamate dehydrogenase (NADP+): gdhA (Ssal_01768).
D-Erythrose 4-phosphate + Glycerone phosphate <=> Sedoheptulose 1,7-bisphosphate. Sedoheptulose 1,7-bisphosphate <=> Glycerone phosphate + D-Erythrose 4-phosphate (R01829, EC 4.1.2.13). Catalysed by fructose-bisphosphate aldolase, class II: fbaA.
5'-Methylthioadenosine <=> 5-Methylthio-D-ribose. 5'-Methylthioadenosine + H2O <=> Adenine + 5-Methylthio-D-ribose (R01401, EC 3.2.2.9). Catalysed by adenosylhomocysteine nucleosidase: mtnN.
D-Glycerate <=> 2-Phospho-D-glycerate. D-Glycerate + ATP <=> 2-Phospho-D-glycerate + ADP (R08572, EC 2.7.1.165). Catalysed by glycerate 2-kinase: glxK (Ssal_01524).
alpha-D-Glucose 6-phosphate <=> beta-D-Glucose 6-phosphate (R02739, EC 5.3.1.9). Catalysed by glucose-6-phosphate isomerase: gpi.
L-Glutamate <=> L-Glutamyl-tRNA(Glu). tRNA(Glu) + L-Glutamate + ATP <=> L-Glutamyl-tRNA(Glu) + Diphosphate + AMP (R05578, EC 6.1.1.24). Catalysed by nondiscriminating glutamyl-tRNA synthetase: gltX1 (Ssal_00191).
